A KEGG organism pathway
Organism: Streptomyces kanamyceticus (Prokaryotes > Bacteria > Actinomycetota > Streptomyces)
Derived from the reference map by orthology, which does not show that the pathway is active here.

Reaction sequence 1
(1) beta-D-Glucose 6-phosphate => D-Glucono-1,5-lactone 6-phosphate. beta-D-Glucose 6-phosphate + NADP+ <=> D-Glucono-1,5-lactone 6-phosphate + NADPH + H+ (R02736, EC 1.1.1.363, 1.1.1.49). Catalysed by glucose-6-phosphate 1-dehydrogenase: CP970_33270. Alternatively: beta-D-Glucose 6-phosphate + NAD+ <=> D-Glucono-1,5-lactone 6-phosphate + NADH + H+ (R10907, EC 1.1.1.363). Catalysed by glucose-6-phosphate 1-dehydrogenase: CP970_33270.
(2) D-Glucono-1,5-lactone 6-phosphate => 6-Phospho-D-gluconate. D-Glucono-1,5-lactone 6-phosphate + H2O <=> 6-Phospho-D-gluconate (R02035, EC 3.1.1.31). Catalysed by 6-phosphogluconolactonase: pgl (CP970_33260); 6-phosphogluconolactonase: CP970_00490.
(3) 6-Phospho-D-gluconate => D-Ribulose 5-phosphate. 6-Phospho-D-gluconate + NADP+ <=> D-Ribulose 5-phosphate + CO2 + NADPH + H+ (R01528, EC 1.1.1.44). Catalysed by 6-phosphogluconate dehydrogenase: gnd (CP970_21395). Alternatively: 6-Phospho-D-gluconate + NAD+ <=> D-Ribulose 5-phosphate + CO2 + NADH + H+ (R10221, EC 1.1.1.343). Catalysed by 6-phosphogluconate dehydrogenase: gnd.
(4) D-Ribulose 5-phosphate <=> D-Xylulose 5-phosphate (R01529, EC 5.1.3.1). Catalysed by ribulose-phosphate 3-epimerase: rpe (CP970_36550).
(5) From the product of step 3: D-Ribulose 5-phosphate <=> D-Ribose 5-phosphate. D-Ribose 5-phosphate <=> D-Ribulose 5-phosphate (R01056, EC 5.3.1.6). Catalysed by ribose 5-phosphate isomerase B: CP970_28800.
(6) D-Ribose 5-phosphate + D-Xylulose 5-phosphate <=> Sedoheptulose 7-phosphate + D-Glyceraldehyde 3-phosphate. Sedoheptulose 7-phosphate + D-Glyceraldehyde 3-phosphate <=> D-Ribose 5-phosphate + D-Xylulose 5-phosphate (R01641, EC 2.2.1.1). Catalysed by transketolase: CP970_04140, CP970_06320, CP970_33280.
(7) Sedoheptulose 7-phosphate + D-Glyceraldehyde 3-phosphate <=> D-Erythrose 4-phosphate + D-Fructose 6-phosphate (R08575, EC 2.2.1.2). Catalysed by transaldolase: tal (CP970_33275).
(8) D-Erythrose 4-phosphate + D-Xylulose 5-phosphate <=> D-Fructose 6-phosphate + D-Glyceraldehyde 3-phosphate. D-Fructose 6-phosphate + D-Glyceraldehyde 3-phosphate <=> D-Erythrose 4-phosphate + D-Xylulose 5-phosphate (R01067, EC 2.2.1.1). Catalysed by transketolase: CP970_04140, CP970_06320, CP970_33280.
(9) D-Fructose 6-phosphate <=> alpha-D-Glucose 6-phosphate. alpha-D-Glucose 6-phosphate <=> D-Fructose 6-phosphate (R13199, EC 5.3.1.9). Catalysed by glucose-6-phosphate isomerase: CP970_33250.
(10) alpha-D-Glucose 6-phosphate <=> beta-D-Glucose 6-phosphate (R02739, EC 5.3.1.9). Catalysed by glucose-6-phosphate isomerase: CP970_33250.

Reaction sequence 2
(1) alpha-D-Glucose => alpha-D-Glucose 6-phosphate. ATP + alpha-D-Glucose <=> ADP + alpha-D-Glucose 6-phosphate (R01786, EC 2.7.1.2). Catalysed by glucokinase: CP970_07830, CP970_23885, CP970_32025, CP970_38525. Alternatively: Polyphosphate + alpha-D-Glucose <=> Polyphosphate + alpha-D-Glucose 6-phosphate (R02189, EC 2.7.1.63). Catalysed by polyphosphate glucokinase: CP970_15330.
(2) alpha-D-Glucose 6-phosphate <=> D-Fructose 6-phosphate. Reaction R13199 (CP970_33250), as in step 9 of reaction sequence 1.
(3) D-Fructose 6-phosphate => D-Fructose 1,6-bisphosphate. ATP + D-Fructose 6-phosphate <=> ADP + D-Fructose 1,6-bisphosphate (R00756, EC 2.7.1.11). Catalysed by ATP-dependent phosphofructokinase / diphosphate-dependent phosphofructokinase: CP970_13335, CP970_32070, CP970_41110.
(4) D-Fructose 1,6-bisphosphate <=> Glycerone phosphate + D-Glyceraldehyde 3-phosphate (R01068, EC 4.1.2.13). Catalysed by fructose-bisphosphate aldolase, class II: CP970_20370, CP970_37965.
(5) Glycerone phosphate <=> D-Glyceraldehyde 3-phosphate. D-Glyceraldehyde 3-phosphate <=> Glycerone phosphate (R01015, EC 5.3.1.1). Catalysed by triosephosphate isomerase (TIM): CP970_33235.
(6) D-Glyceraldehyde 3-phosphate <=> 3-Phospho-D-glyceroyl phosphate. D-Glyceraldehyde 3-phosphate + Orthophosphate + NAD+ <=> 3-Phospho-D-glyceroyl phosphate + NADH + H+ (R01061, EC 1.2.1.12). Catalysed by glyceraldehyde 3-phosphate dehydrogenase (phosphorylating): CP970_08935, gap (CP970_33225).
(7) 3-Phospho-D-glyceroyl phosphate <=> 3-Phospho-D-glycerate. ATP + 3-Phospho-D-glycerate <=> ADP + 3-Phospho-D-glyceroyl phosphate (R01512, EC 2.7.2.3). Catalysed by phosphoglycerate kinase: pgk (CP970_33230).
(8) 3-Phospho-D-glycerate <=> 2-Phospho-D-glycerate. 2-Phospho-D-glycerate <=> 3-Phospho-D-glycerate (R01518, EC 5.4.2.11). Catalysed by 2,3-bisphosphoglycerate-dependent phosphoglycerate mutase: CP970_23555.
(9) 2-Phospho-D-glycerate <=> Phosphoenolpyruvate. 2-Phospho-D-glycerate <=> Phosphoenolpyruvate + H2O (R00658, EC 4.2.1.11). Catalysed by enolase 1/2/3: CP970_25900.
(10) Phosphoenolpyruvate => Pyruvate. ATP + Pyruvate <=> ADP + Phosphoenolpyruvate (R00200, EC 2.7.1.40). Catalysed by pyruvate kinase: pyk (CP970_13350), pyk (CP970_32715).

Reaction sequence 3
(1) Acetyl-CoA + Oxaloacetate <=> Citrate. Citrate + CoA <=> Acetyl-CoA + H2O + Oxaloacetate (R00351, EC 2.3.3.1). Catalysed by citrate synthase: CP970_11090, CP970_11095, CP970_24400, CP970_28100.
(2) Citrate => Isocitrate. Citrate <=> cis-Aconitate + H2O (R01325, EC 4.2.1.3). Catalysed by aconitate hydratase A / 2-methylisocitrate dehydratase: acnA (CP970_10270). Then: Isocitrate <=> cis-Aconitate + H2O (R01900, EC 4.2.1.3). Catalysed by aconitate hydratase A / 2-methylisocitrate dehydratase: acnA. Alternatively: Citrate <=> Isocitrate (R01324, EC 4.2.1.3). Catalysed by aconitate hydratase A / 2-methylisocitrate dehydratase: acnA.
(3) Isocitrate => 2-Oxoglutarate. Isocitrate + NADP+ <=> Oxalosuccinate + NADPH + H+ (R01899, EC 1.1.1.42). Catalysed by isocitrate dehydrogenase: CP970_35840. Then: Oxalosuccinate <=> 2-Oxoglutarate + CO2 (R00268, EC 1.1.1.42). Catalysed by isocitrate dehydrogenase: CP970_35840. Alternatively: Isocitrate + NADP+ <=> 2-Oxoglutarate + CO2 + NADPH + H+ (R00267, EC 1.1.1.42). Catalysed by isocitrate dehydrogenase: CP970_35840.
(4) 2-Oxoglutarate + Enzyme N6-(lipoyl)lysine => [Dihydrolipoyllysine-residue succinyltransferase] S-succinyldihydrolipoyllysine. 2-Oxoglutarate + Thiamin diphosphate <=> 3-Carboxy-1-hydroxypropyl-ThPP + CO2 (R00621, EC 1.2.4.2). Catalysed by multifunctional 2-oxoglutarate metabolism enzyme: CP970_14080. Then: 3-Carboxy-1-hydroxypropyl-ThPP + Enzyme N6-(lipoyl)lysine <=> [Dihydrolipoyllysine-residue succinyltransferase] S-succinyldihydrolipoyllysine + Thiamin diphosphate (R03316, EC 1.2.4.2). Catalysed by multifunctional 2-oxoglutarate metabolism enzyme: CP970_14080. Alternatively: 2-Oxoglutarate + Enzyme N6-(lipoyl)lysine <=> [Dihydrolipoyllysine-residue succinyltransferase] S-succinyldihydrolipoyllysine + CO2 (R01700, EC 1.2.4.2). Catalysed by multifunctional 2-oxoglutarate metabolism enzyme: CP970_14080.
(5) [Dihydrolipoyllysine-residue succinyltransferase] S-succinyldihydrolipoyllysine => Succinyl-CoA + Enzyme N6-(dihydrolipoyl)lysine. Succinyl-CoA + Enzyme N6-(dihydrolipoyl)lysine <=> CoA + [Dihydrolipoyllysine-residue succinyltransferase] S-succinyldihydrolipoyllysine (R02570, EC 2.3.1.61). Catalysed by multifunctional 2-oxoglutarate metabolism enzyme: CP970_14080.
(6) Enzyme N6-(dihydrolipoyl)lysine => Enzyme N6-(lipoyl)lysine. Enzyme N6-(dihydrolipoyl)lysine + NAD+ <=> Enzyme N6-(lipoyl)lysine + NADH + H+ (R07618, EC 1.8.1.4). Catalysed by dihydrolipoyl dehydrogenase: lpdA (CP970_31745), lpdA (CP970_41240).
- Alternative to steps 4-5: 2-Oxoglutarate <=> Succinyl-CoA. 2 Reduced ferredoxin + Succinyl-CoA + CO2 + 2 H+ <=> 2 Oxidized ferredoxin + 2-Oxoglutarate + CoA (R01197, EC 1.2.7.11, 1.2.7.3). Catalysed by 2-oxoglutarate/2-oxoacid ferredoxin oxidoreductase subunit alpha: CP970_17690; 2-oxoglutarate/2-oxoacid ferredoxin oxidoreductase subunit beta: CP970_17695.
(7) Succinyl-CoA <=> Succinate. ATP + Succinate + CoA <=> ADP + Orthophosphate + Succinyl-CoA (R00405, EC 6.2.1.5). Catalysed by succinyl-CoA synthetase alpha subunit: sucD (CP970_05370), sucD (CP970_16765); succinyl-CoA synthetase beta subunit: CP970_05375, CP970_16770.
(8) Succinate <=> Fumarate. Quinone + Succinate <=> Hydroquinone + Fumarate (R02164, EC 1.3.5.1). Catalysed by succinate dehydrogenase flavoprotein subunit: CP970_03040, CP970_15130, CP970_16455; succinate dehydrogenase iron-sulfur subunit: CP970_03035, CP970_15135, CP970_16460; succinate dehydrogenase cytochrome b subunit: CP970_03045, sdhC (CP970_16445); succinate dehydrogenase membrane anchor subunit: CP970_16450.
(9) Fumarate <=> (S)-Malate. (S)-Malate <=> Fumarate + H2O (R01082, EC 4.2.1.2). Catalysed by fumarate hydratase, class I: CP970_15380; fumarate hydratase, class II: CP970_15390.
(10) (S)-Malate <=> Oxaloacetate. (S)-Malate + NAD+ <=> Oxaloacetate + NADH + H+ (R00342, EC 1.1.1.37). Catalysed by malate dehydrogenase: CP970_16700.

Reaction sequence 4
(1) Acetyl-CoA + Oxaloacetate <=> Citrate. Reaction R00351 (CP970_11090, CP970_11095, CP970_24400, CP970_28100), as in step 1 of reaction sequence 3.
(2) Citrate => cis-Aconitate. Reaction R01325 (acnA), as in step 2 of reaction sequence 3.
(3) cis-Aconitate => Isocitrate. Reaction R01900 (acnA), as in step 2 of reaction sequence 3.
(4) Isocitrate => Glyoxylate. Isocitrate <=> Succinate + Glyoxylate (R00479, EC 4.1.3.1). Catalysed by isocitrate/methylisocitrate lyase: aceA (CP970_01985).
(5) Acetyl-CoA + Glyoxylate <=> (S)-Malate. (S)-Malate + CoA <=> Acetyl-CoA + H2O + Glyoxylate (R00472, EC 2.3.3.9). Catalysed by malate synthase: CP970_01990, CP970_07965.
(6) (S)-Malate <=> Oxaloacetate. Reaction R00342 (CP970_16700), as in step 10 of reaction sequence 3.

Reaction sequence 5
(1) Glycine + Lipoylprotein <=> [Protein]-S8-aminomethyldihydrolipoyllysine + CO2 (R03425, EC 1.4.4.2). Catalysed by glycine cleavage system P protein (glycine dehydrogenase): gcvP (CP970_37305); glycine cleavage system P protein (glycine dehydrogenase) subunit 1: CP970_00180; glycine cleavage system P protein (glycine dehydrogenase) subunit 2: CP970_00175.
(2) [Protein]-S8-aminomethyldihydrolipoyllysine + Tetrahydrofolate <=> Dihydrolipoylprotein + 5,10-Methylenetetrahydrofolate + Ammonia (R04125, EC 2.1.2.10). Catalysed by glycine cleavage system T protein (aminomethyltransferase): gcvT (CP970_12975).
(3) Dihydrolipoylprotein => Lipoylprotein. Dihydrolipoylprotein + NAD+ <=> Lipoylprotein + NADH + H+ (R03815, EC 1.8.1.4). Catalysed by dihydrolipoyl dehydrogenase: lpdA.
(4) From the substrate of step 2: Glycine + Tetrahydrofolate => Ammonia + 5,10-Methylenetetrahydrofolate. Glycine + Tetrahydrofolate + NAD+ <=> 5,10-Methylenetetrahydrofolate + Ammonia + CO2 + NADH + H+ (R01221, EC 1.4.1.27). Catalysed by glycine cleavage system P protein (glycine dehydrogenase): gcvP; glycine cleavage system P protein (glycine dehydrogenase) subunit 1: CP970_00180; glycine cleavage system P protein (glycine dehydrogenase) subunit 2: CP970_00175; dihydrolipoyl dehydrogenase: lpdA; glycine cleavage system T protein (aminomethyltransferase): gcvT; glycine cleavage system H protein: gcvH (CP970_12980).

Reaction sequence 6
(1) 3-Phospho-D-glycerate => 3-Phosphonooxypyruvate. 3-Phospho-D-glycerate + NAD+ <=> 3-Phosphonooxypyruvate + NADH + H+ (R01513, EC 1.1.1.95). Catalysed by D-3-phosphoglycerate dehydrogenase / 2-oxoglutarate reductase: CP970_12735, CP970_39145.
(2) 3-Phosphonooxypyruvate => O-Phospho-L-serine. O-Phospho-L-serine + 2-Oxoglutarate <=> 3-Phosphonooxypyruvate + L-Glutamate (R04173, EC 2.6.1.52). Catalysed by phosphoserine aminotransferase: serC (CP970_24290).
(3) O-Phospho-L-serine => L-Serine. O-Phospho-L-serine + H2O <=> L-Serine + Orthophosphate (R00582, EC 3.1.3.3). Catalysed by phosphoserine phosphatase: CP970_21640, serB (CP970_34100).

Reaction sequence 7
(1) Propanoyl-CoA => (S)-Methylmalonyl-CoA. ATP + Propanoyl-CoA + HCO3- <=> ADP + Orthophosphate + (S)-Methylmalonyl-CoA (R01859, EC 6.4.1.3). Catalysed by acetyl-CoA/propionyl-CoA/long-chain acyl-CoA carboxylase, biotin carboxylase, biotin carboxyl carrier protein: CP970_16000; propionyl-CoA/long-chain acyl-CoA carboxylase carboxyl transferase subunit: CP970_15980; acyl-CoA carboxylase epsilon subunit: CP970_15985.
(2) (S)-Methylmalonyl-CoA => (R)-Methylmalonyl-CoA. (R)-Methylmalonyl-CoA <=> (S)-Methylmalonyl-CoA (R02765, EC 5.1.99.1). Catalysed by methylmalonyl-CoA/ethylmalonyl-CoA epimerase: mce (CP970_13520).
(3) (R)-Methylmalonyl-CoA <=> Succinyl-CoA (R00833, EC 5.4.99.2). Catalysed by methylmalonyl-CoA mutase: CP970_40850, CP970_40855; methylmalonyl-CoA mutase, N-terminal domain: CP970_16355.

Reaction sequence 8
(1) Acetyl-CoA <=> Acetyl phosphate. Acetyl-CoA + Orthophosphate <=> CoA + Acetyl phosphate (R00230, EC 2.3.1.8). Catalysed by phosphate acetyltransferase: CP970_13340.
(2) Acetyl phosphate <=> Acetate. ATP + Acetate <=> ADP + Acetyl phosphate (R00315, EC 2.7.2.1). Catalysed by acetate kinase: CP970_13345.

Reaction sequence 9 (genes listed for only part of it)
(1) CO2 + D-Ribulose 1,5-bisphosphate => 3-Phospho-D-glycerate. Reaction R00024. No gene is listed for this step.
(2) 3-Phospho-D-glycerate <=> 3-Phospho-D-glyceroyl phosphate. Reaction R01512 (pgk), as in step 7 of reaction sequence 2.
(3) 3-Phospho-D-glyceroyl phosphate <=> D-Glyceraldehyde 3-phosphate. Reaction R01061 (CP970_08935, gap), as in step 6 of reaction sequence 2.
(4) D-Glyceraldehyde 3-phosphate <=> Glycerone phosphate. Reaction R01015 (CP970_33235), as in step 5 of reaction sequence 2.
(5) D-Glyceraldehyde 3-phosphate + Glycerone phosphate <=> D-Fructose 1,6-bisphosphate. Reaction R01068 (CP970_20370, CP970_37965), as in step 4 of reaction sequence 2.
(6) D-Fructose 1,6-bisphosphate => D-Fructose 6-phosphate. D-Fructose 1,6-bisphosphate + H2O <=> D-Fructose 6-phosphate + Orthophosphate (R00762, EC 3.1.3.11). Catalysed by fructose-1,6-bisphosphatase II: glpX (CP970_15365).
(7) D-Fructose 6-phosphate + D-Glyceraldehyde 3-phosphate <=> D-Erythrose 4-phosphate + D-Xylulose 5-phosphate. Reaction R01067 (CP970_04140, CP970_06320, CP970_33280), as in step 8 of reaction sequence 1.
(8) D-Erythrose 4-phosphate + Glycerone phosphate => Sedoheptulose 1,7-bisphosphate. Sedoheptulose 1,7-bisphosphate <=> Glycerone phosphate + D-Erythrose 4-phosphate (R01829, EC 4.1.2.13). Catalysed by fructose-bisphosphate aldolase, class II: CP970_20370, CP970_37965.
(9) From the product of step 7: D-Erythrose 4-phosphate + D-Fructose 6-phosphate <=> Sedoheptulose 7-phosphate + D-Glyceraldehyde 3-phosphate. Reaction R08575 (tal), as in step 7 of reaction sequence 1.
(10) From the product of step 8: Sedoheptulose 1,7-bisphosphate => Sedoheptulose 7-phosphate. Reaction R01845. No gene is listed for this step.
(11) Sedoheptulose 7-phosphate + D-Glyceraldehyde 3-phosphate <=> D-Ribose 5-phosphate + D-Xylulose 5-phosphate. Reaction R01641 (CP970_04140, CP970_06320, CP970_33280), as in step 6 of reaction sequence 1.
(12) D-Ribose 5-phosphate <=> D-Ribulose 5-phosphate. Reaction R01056 (CP970_28800), as in step 5 of reaction sequence 1.
(13) From the product of step 11: D-Xylulose 5-phosphate <=> D-Ribulose 5-phosphate. Reaction R01529 (rpe), as in step 4 of reaction sequence 1.
(14) D-Ribulose 5-phosphate => D-Ribulose 1,5-bisphosphate. Reaction R01523. No gene is listed for this step.

Reaction sequence 10 (genes listed for only part of it)
(1) Acetyl-CoA <=> Pyruvate. 2 Reduced ferredoxin + Acetyl-CoA + CO2 + 2 H+ <=> 2 Oxidized ferredoxin + Pyruvate + CoA (R01196, EC 1.2.7.11). Catalysed by 2-oxoglutarate/2-oxoacid ferredoxin oxidoreductase subunit alpha: CP970_17690; 2-oxoglutarate/2-oxoacid ferredoxin oxidoreductase subunit beta: CP970_17695.
(2) Pyruvate => Phosphoenolpyruvate. ATP + Pyruvate + Orthophosphate <=> AMP + Phosphoenolpyruvate + Diphosphate (R00206, EC 2.7.9.1). Catalysed by pyruvate, orthophosphate dikinase: CP970_29700.
(3) Phosphoenolpyruvate => Oxaloacetate. Orthophosphate + Oxaloacetate <=> H2O + Phosphoenolpyruvate + CO2 (R00345, EC 4.1.1.31). Catalysed by phosphoenolpyruvate carboxylase: CP970_25710.
(4) Oxaloacetate <=> (S)-Malate. Reaction R00342 (CP970_16700), as in step 10 of reaction sequence 3.
(5) (S)-Malate <=> Fumarate. Reaction R01082 (CP970_15380, CP970_15390), as in step 9 of reaction sequence 3.
(6) Fumarate <=> Succinate. Reaction R02164 (CP970_03040, CP970_15130, CP970_16455, CP970_03035, CP970_15135, CP970_16460, CP970_03045, sdhC, CP970_16450), as in step 8 of reaction sequence 3.
(7) Succinate <=> Succinyl-CoA. Reaction R00405 (sucD, CP970_05375, CP970_16770), as in step 7 of reaction sequence 3.
(8) Succinyl-CoA <=> 2-Oxoglutarate. Reaction R01197 (CP970_17690, CP970_17695), as in the alternative to steps 4-5 of reaction sequence 3.
(9) 2-Oxoglutarate <=> Isocitrate. Reaction R00267 (CP970_35840), as in step 3 of reaction sequence 3.
(10) Isocitrate => cis-Aconitate. Reaction R01900 (acnA), as in step 2 of reaction sequence 3.
(11) cis-Aconitate => Citrate. Reaction R01325 (acnA), as in step 2 of reaction sequence 3.
(12) Citrate => (3S)-Citryl-CoA. Reaction R01322. No gene is listed for this step.
(13) (3S)-Citryl-CoA => Oxaloacetate + Acetyl-CoA. Reaction R00354. No gene is listed for this step.

Reaction sequence 11 (genes listed for only part of it)
(1) D-Ribulose 1,5-bisphosphate => 2-Phosphoglycolate + 3-Phospho-D-glycerate. Reaction R03140. No gene is listed for this step.
(2) 2-Phosphoglycolate => Glycolate. Reaction R01334. No gene is listed for this step.
(3) Glycolate + Oxygen => Glyoxylate + Hydrogen peroxide. Reaction R00475. No gene is listed for this step.
(4) Hydrogen peroxide => Oxygen. 2 Hydrogen peroxide <=> Oxygen + 2 H2O (R00009, EC 1.11.1.6). Catalysed by catalase: CP970_08405, CP970_14500, CP970_15410.
(5) From the product of step 3: Glyoxylate + L-Glutamate => 2-Oxoglutarate + Glycine. Glycine + 2-Oxoglutarate <=> Glyoxylate + L-Glutamate (R00372, EC 2.6.1.44). Catalysed by alanine-glyoxylate transaminase / serine-glyoxylate transaminase / serine-pyruvate transaminase: CP970_39270.
- Alternative to step 5: Glyoxylate => Glycine. L-Alanine + Glyoxylate <=> Pyruvate + Glycine (R00369, EC 2.6.1.44). Catalysed by alanine-glyoxylate transaminase / serine-glyoxylate transaminase / serine-pyruvate transaminase: CP970_39270.
(6) Glycine => L-Serine. 5,10-Methylenetetrahydrofolate + Glycine + H2O <=> Tetrahydrofolate + L-Serine (R00945, EC 2.1.2.1). Catalysed by glycine hydroxymethyltransferase: CP970_12985, CP970_13690, CP970_16580.
(7) L-Serine + Glyoxylate <=> Hydroxypyruvate + Glycine (R00588, EC 2.6.1.45). Catalysed by alanine-glyoxylate transaminase / serine-glyoxylate transaminase / serine-pyruvate transaminase: CP970_39270.
(8) Hydroxypyruvate => D-Glycerate. Reaction R01388 or R01392. No gene is listed for this step.
(9) D-Glycerate => 3-Phospho-D-glycerate. Reaction R01514. No gene is listed for this step.
(10) From the product of step 7: Glycine => Ammonia. Reaction R01221 (gcvP, CP970_00180, CP970_00175, lpdA, gcvT, gcvH), as in step 4 of reaction sequence 5.

Reaction sequence 12 (genes listed for only part of it)
(1) D-Gluconic acid => 2-Dehydro-3-deoxy-D-gluconate. Reaction R01538. No gene is listed for this step.
(2) 2-Dehydro-3-deoxy-D-gluconate => 2-Dehydro-3-deoxy-6-phospho-D-gluconate. ATP + 2-Dehydro-3-deoxy-D-gluconate <=> ADP + 2-Dehydro-3-deoxy-6-phospho-D-gluconate (R01541, EC 2.7.1.45). Catalysed by 2-dehydro-3-deoxygluconokinase: CP970_15620, CP970_30310.
(3) 2-Dehydro-3-deoxy-6-phospho-D-gluconate <=> D-Glyceraldehyde 3-phosphate + Pyruvate (R05605, EC 4.1.2.14). Catalysed by 2-dehydro-3-deoxyphosphogluconate aldolase / (4S)-4-hydroxy-2-oxoglutarate aldolase: CP970_30315, eda (CP970_30795).
(4) D-Glyceraldehyde 3-phosphate <=> 3-Phospho-D-glyceroyl phosphate. Reaction R01061 (CP970_08935, gap), as in step 6 of reaction sequence 2.
(5) 3-Phospho-D-glyceroyl phosphate <=> 3-Phospho-D-glycerate. Reaction R01512 (pgk), as in step 7 of reaction sequence 2.

Further reactions
- Acetyl-CoA => Malonyl-CoA. ATP + Acetyl-CoA + HCO3- <=> ADP + Orthophosphate + Malonyl-CoA (R00742, EC 6.4.1.2). Catalysed by acetyl-CoA carboxylase, biotin carboxylase subunit: CP970_07325; acetyl-CoA carboxylase biotin carboxyl carrier protein: CP970_07305; acetyl-CoA/propionyl-CoA/long-chain acyl-CoA carboxylase, biotin carboxylase, biotin carboxyl carrier protein: CP970_16000.
- 3-Hydroxypropionyl-CoA => Propenoyl-CoA. 3-Hydroxypropionyl-CoA <=> Propenoyl-CoA + H2O (R03045, EC 4.2.1.17). Catalysed by 3-hydroxyacyl-CoA dehydrogenase / enoyl-CoA hydratase / 3-hydroxybutyryl-CoA epimerase: CP970_04590.
- Crotonoyl-CoA <=> (S)-3-Hydroxybutanoyl-CoA. (S)-3-Hydroxybutanoyl-CoA <=> Crotonoyl-CoA + H2O (R03026, EC 4.2.1.17). Catalysed by 3-hydroxyacyl-CoA dehydrogenase / enoyl-CoA hydratase / 3-hydroxybutyryl-CoA epimerase: CP970_04590.
- (S)-3-Hydroxybutanoyl-CoA <=> Acetoacetyl-CoA. (S)-3-Hydroxybutanoyl-CoA + NAD+ <=> Acetoacetyl-CoA + NADH + H+ (R01975, EC 1.1.1.35). Catalysed by 3-hydroxyacyl-CoA dehydrogenase / enoyl-CoA hydratase / 3-hydroxybutyryl-CoA epimerase: CP970_04590.
- Acetoacetyl-CoA <=> Acetyl-CoA. 2 Acetyl-CoA <=> CoA + Acetoacetyl-CoA (R00238, EC 2.3.1.16, 2.3.1.9). Catalysed by acetyl-CoA C-acetyltransferase: CP970_01105, CP970_04595, CP970_04915, CP970_13515, CP970_18370, CP970_25980, CP970_30580.
- (2S)-Ethylmalonyl-CoA <=> (2R)-Ethylmalonyl-CoA (R09979, EC 5.1.99.1). Catalysed by methylmalonyl-CoA/ethylmalonyl-CoA epimerase: mce.
- (2R)-Ethylmalonyl-CoA <=> (2S)-Methylsuccinyl-CoA (R09292, EC 5.4.99.63). Catalysed by ethylmalonyl-CoA mutase: CP970_06745.
- (S)-Malate <=> Pyruvate. (S)-Malate + NAD+ <=> Pyruvate + CO2 + NADH + H+ (R00214, EC 1.1.1.38). Catalysed by malate dehydrogenase (oxaloacetate-decarboxylating): CP970_14130, CP970_26965.
- Acetate => Acetyl-CoA. ATP + Acetate + CoA <=> AMP + Diphosphate + Acetyl-CoA (R00235, EC 6.2.1.1). Catalysed by acetyl-CoA synthetase: CP970_08520, acs (CP970_19675).
- 10-Formyltetrahydrofolate => 5,10-Methenyltetrahydrofolate. 5,10-Methenyltetrahydrofolate + H2O <=> 10-Formyltetrahydrofolate + H+ (R01655, EC 3.5.4.9). Catalysed by methylenetetrahydrofolate dehydrogenase (NADP+) / methenyltetrahydrofolate cyclohydrolase: CP970_16730.
- 5,10-Methenyltetrahydrofolate => 5,10-Methylenetetrahydrofolate. 5,10-Methylenetetrahydrofolate + NADP+ <=> 5,10-Methenyltetrahydrofolate + NADPH (R01220, EC 1.5.1.5). Catalysed by methylenetetrahydrofolate dehydrogenase (NADP+) / methenyltetrahydrofolate cyclohydrolase: CP970_16730.
- 5,10-Methylenetetrahydrofolate => 5-Methyltetrahydrofolate. 5-Methyltetrahydrofolate + NAD+ <=> 5,10-Methylenetetrahydrofolate + NADH + H+ (R07168, EC 1.5.1.54). Catalysed by methylenetetrahydrofolate reductase (NADH): metF (CP970_32150).
- Propanoyl-CoA => Propenoyl-CoA. Electron-transferring flavoprotein + Propanoyl-CoA <=> Reduced electron-transferring flavoprotein + Propenoyl-CoA (R04432, EC 1.3.8.1). Catalysed by butyryl-CoA dehydrogenase: CP970_34860.
- Propanoyl-CoA => Propenoyl-CoA. Propanoyl-CoA + Oxygen <=> Propenoyl-CoA + Hydrogen peroxide (R12356, EC 1.3.3.6). Catalysed by acyl-CoA oxidase: CP970_10585.
- 3-Oxopropanoate => Acetyl-CoA. 3-Oxopropanoate + CoA + NAD+ <=> Acetyl-CoA + CO2 + NADH + H+ (R00705, EC 1.2.1.18, 1.2.1.27). Catalysed by malonate-semialdehyde dehydrogenase (acetylating) / methylmalonate-semialdehyde dehydrogenase: mmsA (CP970_01525), mmsA (CP970_28150).
- 3-Oxopropanoate => Acetyl-CoA. 3-Oxopropanoate + CoA + NADP+ <=> Acetyl-CoA + CO2 + NADPH + H+ (R00706, EC 1.2.1.18). Catalysed by malonate-semialdehyde dehydrogenase (acetylating) / methylmalonate-semialdehyde dehydrogenase: mmsA.
- O-Acetyl-L-serine + Hydrogen sulfide => L-Cysteine. O-Acetyl-L-serine + Hydrogen sulfide <=> L-Cysteine + Acetate (R00897, EC 2.5.1.47). Catalysed by cysteine synthase: CP970_38750.
- D-Ribose 5-phosphate <=> 5-Phospho-alpha-D-ribose 1-diphosphate. ATP + D-Ribose 5-phosphate <=> AMP + 5-Phospho-alpha-D-ribose 1-diphosphate (R01049, EC 2.7.6.1). Catalysed by ribose-phosphate pyrophosphokinase: CP970_25735.
- L-Glutamate => L-threo-3-Methylaspartate. L-threo-3-Methylaspartate <=> L-Glutamate (R00262, EC 5.4.99.1). Catalysed by methylaspartate mutase sigma subunit: CP970_10810, CP970_40355; methylaspartate mutase epsilon subunit: CP970_10805, CP970_40360.
- (Z)-But-2-ene-1,2,3-tricarboxylate <=> (2S,3R)-3-Hydroxybutane-1,2,3-tricarboxylate. (2S,3R)-3-Hydroxybutane-1,2,3-tricarboxylate <=> (Z)-But-2-ene-1,2,3-tricarboxylate + H2O (R04425, EC 4.2.1.99). Catalysed by aconitate hydratase A / 2-methylisocitrate dehydratase: acnA.
- Pyruvate => Acetyl-CoA. Pyruvate + CoA + NAD+ <=> Acetyl-CoA + CO2 + NADH + H+ (R00209, EC 1.2.1.104). Catalysed by pyruvate dehydrogenase E1 component: aceE (CP970_30250), aceE (CP970_31730), aceE (CP970_38295); dihydrolipoyl dehydrogenase: lpdA; pyruvate dehydrogenase E2 component (dihydrolipoyllysine-residue acetyltransferase): sucB (CP970_31740), CP970_33005.
- Crotonoyl-CoA => Butanoyl-CoA. Butanoyl-CoA + NAD+ <=> Crotonoyl-CoA + NADH + H+ (R01171, EC 1.3.1.44). Catalysed by enoyl-[acyl-carrier protein] reductase / trans-2-enoyl-CoA reductase (NAD+): CP970_06980.
- Butanoyl-CoA => Crotonoyl-CoA. Butanoyl-CoA + FAD <=> FADH2 + Crotonoyl-CoA (R01175, EC 1.3.3.6, 1.3.8.1). Catalysed by acyl-CoA oxidase: CP970_10585; butyryl-CoA dehydrogenase: CP970_34860.
- Crotonoyl-CoA => Butanoyl-CoA. Butanoyl-CoA + NADP+ <=> Crotonoyl-CoA + NADPH + H+ (R09738, EC 1.3.1.86). Catalysed by crotonyl-CoA reductase: ccrA (CP970_06740).
- (S)-3-Hydroxybutanoyl-CoA <=> Acetoacetyl-CoA. (S)-3-Hydroxybutanoyl-CoA + NADP+ <=> Acetoacetyl-CoA + NADPH + H+ (R01976, EC 1.1.1.157). Catalysed by 3-hydroxybutyryl-CoA dehydrogenase: CP970_06730, CP970_13590, CP970_21045, CP970_35775.
- 2-Oxoglutarate => Succinyl-CoA. 2-Oxoglutarate + CoA + NAD+ <=> Succinyl-CoA + CO2 + NADH + H+ (R08549, EC 1.2.1.105). Catalysed by dihydrolipoyl dehydrogenase: lpdA; multifunctional 2-oxoglutarate metabolism enzyme: CP970_14080.
- alpha-D-Glucose 6-phosphate <=> beta-D-Fructose 6-phosphate (R02740, EC 5.3.1.9). Catalysed by glucose-6-phosphate isomerase: CP970_33250.
- L-Serine => Ammonia + Pyruvate. L-Serine <=> Pyruvate + Ammonia (R00220, EC 4.3.1.17, 4.3.1.19). Catalysed by L-serine dehydratase: CP970_12990; threonine dehydratase: CP970_15800.
- Formate => CO2. Formate + NAD+ <=> H+ + CO2 + NADH (R00519, EC 1.17.1.9). Catalysed by formate dehydrogenase: CP970_02080; formate dehydrogenase subunit gamma: CP970_35020.
- D-Gluconic acid => 6-Phospho-D-gluconate. ATP + D-Gluconic acid <=> ADP + 6-Phospho-D-gluconate (R01737, EC 2.7.1.12). Catalysed by gluconokinase: CP970_35030.
- Formaldehyde => Formate. S-(Hydroxymethyl)glutathione + NAD+ <=> S-Formylglutathione + NADH + H+ (R06983, EC 1.1.1.284). Catalysed by S-(hydroxymethyl)glutathione dehydrogenase / alcohol dehydrogenase: CP970_30755, CP970_34815.
- D-Glucono-1,5-lactone => D-Gluconic acid. D-Glucono-1,5-lactone + H2O <=> D-Gluconic acid (R01519, EC 3.1.1.17). Catalysed by gluconolactonase: CP970_00025, CP970_42815.

The pathway described above: Carbon metabolism - Streptomyces kanamyceticus
KEGG pathway ska01200
Class: Pathway map

Carbon metabolism is the most basic aspect of life. This map presents an overall view of central carbon metabolism, where the number of carbons is shown for each compound denoted by a circle, excluding a cofactor (CoA, CoM, THF, or THMPT) that is replaced by an asterisk. The map contains carbon utilization pathways of glycolysis (map00010), pentose phosphate pathway (map00030), and citrate cycle (map00020), and six known carbon fixation pathways (map00710 and map00720) as well as some pathways of methane metabolism (map00680). The six carbon fixation pathways are: (1) reductive pentose phosphate cycle (Calvin cycle) in plants and cyanobacteria that perform oxygenic photosynthesis, (2) reductive citrate cycle in photosynthetic green sulfur bacteria and some chemolithoautotrophs, (3) 3-hydroxypropionate bi-cycle in photosynthetic green nonsulfur bacteria, two variants of 4-hydroxybutyrate pathways in Crenarchaeota called (4) hydroxypropionate-hydroxybutyrate cycle and (5) dicarboxylate-hydroxybutyrate cycle, and (6) reductive acetyl-CoA pathway in methanogenic bacteria.

Modules complete in this genome
- Serine biosynthesis, glycerate-3P => serine (M00020)
- Citrate cycle, first carbon oxidation, oxaloacetate => 2-oxoglutarate (M00010)
- Citrate cycle, second carbon oxidation, 2-oxoglutarate => oxaloacetate (M00011)
- Glyoxylate cycle (M00012)
- Glycolysis, core module involving three-carbon compounds (M00002)
- Pentose phosphate pathway (Pentose phosphate cycle) (M00004)
- PRPP biosynthesis, ribose-5P => PRPP (M00005)
- Pentose phosphate pathway, oxidative phase, glucose-6P => ribulose-5P (M00006)
- Glycolysis (Embden-Meyerhof pathway), glucose => pyruvate (M00001)
- Pentose phosphate pathway, non-oxidative phase, fructose-6P => ribose-5P (M00007)
- Citrate cycle (TCA cycle, Krebs cycle) (M00009)
- Propanoyl-CoA metabolism, propanoyl-CoA => succinyl-CoA (M00741)
- Glycine cleavage system (M00621)
- Phosphate acetyltransferase-acetate kinase pathway, acetyl-CoA => acetate (M00579)
- CAM (Crassulacean acid metabolism), dark (M00168)
- Pyruvate oxidation, pyruvate => acetyl-CoA (M00307)
